Carbon metabolism - Candidatus Cardinium hertigii
KEGG pathway cher01200
Organism: Candidatus Cardinium hertigii (Prokaryotes > Bacteria > Bacteroidota > Cardinium)
Derived from the reference map by orthology, which does not show that the pathway is active here.
Class: Pathway map

Reactions:
- Acetyl-CoA => Malonyl-CoA. ATP + Acetyl-CoA + HCO3- <=> ADP + Orthophosphate + Malonyl-CoA (R00742, EC 6.4.1.2). Catalysed by acetyl-CoA carboxylase, biotin carboxylase subunit: accC (DK880_00570); acetyl-CoA carboxylase carboxyl transferase subunit alpha: accA (DK880_00066); acetyl-CoA carboxylase carboxyl transferase subunit beta: accD_1 (DK880_00102), accD_2 (DK880_00107); acetyl-CoA carboxylase biotin carboxyl carrier protein: accB (DK880_00571).
- Crotonoyl-CoA <=> (S)-3-Hydroxybutanoyl-CoA. (S)-3-Hydroxybutanoyl-CoA <=> Crotonoyl-CoA + H2O (R03026, EC 4.2.1.150). Catalysed by short-chain-enoyl-CoA hydratase: crt (DK880_00790).
- Glycine => L-Serine. 5,10-Methylenetetrahydrofolate + Glycine + H2O <=> Tetrahydrofolate + L-Serine (R00945, EC 2.1.2.1). Catalysed by glycine hydroxymethyltransferase: glyA_1 (DK880_00275), glyA_2 (DK880_00383).
- Glycine => Ammonia. Glycine + Tetrahydrofolate + NAD+ <=> 5,10-Methylenetetrahydrofolate + Ammonia + CO2 + NADH + H+ (R01221, EC 1.4.1.27). Catalysed by dihydrolipoyl dehydrogenase: lpd (DK880_00780).
- Oxaloacetate => Phosphoenolpyruvate. ATP + Oxaloacetate <=> ADP + Phosphoenolpyruvate + CO2 (R00341, EC 4.1.1.49). Catalysed by phosphoenolpyruvate carboxykinase (ATP): pckA (DK880_00500).
- (S)-Malate <=> Pyruvate + CO2. (S)-Malate + NADP+ <=> Pyruvate + CO2 + NADPH + H+ (R00216, EC 1.1.1.40). Catalysed by malate dehydrogenase (oxaloacetate-decarboxylating)(NADP+): maeB (DK880_00867).
- Dihydrolipoylprotein => Lipoylprotein. Dihydrolipoylprotein + NAD+ <=> Lipoylprotein + NADH + H+ (R03815, EC 1.8.1.4). Catalysed by dihydrolipoyl dehydrogenase: lpd.
- Pyruvate => Acetyl-CoA. Pyruvate + CoA + NAD+ <=> Acetyl-CoA + CO2 + NADH + H+ (R00209, EC 1.2.1.104). Catalysed by pyruvate dehydrogenase E1 component subunit alpha: acoA (DK880_00619); pyruvate dehydrogenase E1 component subunit beta: bfmBAB_1 (DK880_00151); dihydrolipoyl dehydrogenase: lpd; pyruvate dehydrogenase E2 component (dihydrolipoyllysine-residue acetyltransferase): pdhC_1 (DK880_00344).
- Crotonoyl-CoA => Butanoyl-CoA. Butanoyl-CoA + NAD+ <=> Crotonoyl-CoA + NADH + H+ (R01171, EC 1.3.1.44). Catalysed by enoyl-[acyl-carrier protein] reductase / trans-2-enoyl-CoA reductase (NAD+): fabV (DK880_00627).
- 2-Oxoglutarate => Succinyl-CoA. 2-Oxoglutarate + CoA + NAD+ <=> Succinyl-CoA + CO2 + NADH + H+ (R08549, EC 1.2.1.105). Catalysed by dihydrolipoyl dehydrogenase: lpd; 2-oxoglutarate dehydrogenase E2 component (dihydrolipoamide succinyltransferase): pdhC_2 (DK880_00752).

Modules complete in this genome:
- Pyruvate oxidation, pyruvate => acetyl-CoA (M00307)
